One subsystem of Brucella melitensis 16M SEED model (ModelSEED/ProjectNotebooks), a genome-scale metabolic model of Brucella melitensis: 3 reactions and 4 genes.

reaction | equation | compartment | EC | gene rule | PMID
4-Carboxymuconolactone carboxy-lyase | H+ + 4-Carboxymuconolactone → CO2 + 3-oxoadipate-enol-lactone | cytosol | 4.1.1.44 | peg.2697 | -
Protocatechuate:oxygen 3,4-oxidoreductase (decyclizing) | O2 + Protocatechuate → 2 H+ + 3-Carboxy-cis,cis-muconate | cytosol | 1.13.11.3 | peg.2695 and peg.2696 | -
2-Carboxy-2,5-dihydro-5-oxofuran-2-acetate lyase (decyclizing) | 4-Carboxymuconolactone ⇌ H+ + 3-Carboxy-cis,cis-muconate | cytosol | 5.5.1.2 | peg.2694 | -

Genes: peg.2697, peg.2695, peg.2696, peg.2694

Subsystem: Protocatechuate branch of beta-ketoadipate pathway